# Aminoacyl-tRNA biosynthesis - Bacillus sp. 275
KEGG pathway bazs00970
Organism: Bacillus sp. 275 (Prokaryotes > Bacteria > Bacilli > Bacillus)
The steps and any description are KEGG's general ones. This genome's genes are matched to them by orthology.
Class: Genetic Information Processing > Translation

Reactions
- L-Glutamate => L-Glutamyl-tRNA(Gln). ATP + L-Glutamate + tRNA(Gln) <=> AMP + Diphosphate + L-Glutamyl-tRNA(Gln) (R03651, EC 6.1.1.24). Catalysed by nondiscriminating glutamyl-tRNA synthetase: BZ167_09135.
- L-Glutamate => L-Glutamyl-tRNA(Glu). tRNA(Glu) + L-Glutamate + ATP <=> L-Glutamyl-tRNA(Glu) + Diphosphate + AMP (R05578, EC 6.1.1.24). Catalysed by nondiscriminating glutamyl-tRNA synthetase: BZ167_09135.

Other genes on the map
- BZ167_09205: tRNA-Ala [K14218]
- BZ167_09580: tRNA-Ala [K14218]
- BZ167_09700: tRNA-Ala [K14218]
- BZ167_14815: tRNA-Ala [K14218]
- BZ167_14990: tRNA-Ala [K14218]
- BZ167_06545: tRNA-Arg [K14219]
- BZ167_08765: tRNA-Arg [K14219]
- BZ167_09215: tRNA-Arg [K14219]
- BZ167_12935: tRNA-Arg [K14219]
- BZ167_14980: tRNA-Arg [K14219]
- BZ167_16285: tRNA-Arg [K14219]
- BZ167_16290: tRNA-Arg [K14219]
- BZ167_19780: tRNA-Arg [K14219]
- BZ167_05240: tRNA-Asn [K14220]
- BZ167_07170: tRNA-Asn [K14220]
- BZ167_08780: tRNA-Asn [K14220]
- BZ167_15040: tRNA-Asn [K14220]
- BZ167_05215: tRNA-Asp [K14221]
- BZ167_06515: tRNA-Asp [K14221]
- BZ167_10100: tRNA-Asp [K14221]
- BZ167_15015: tRNA-Asp [K14221]
- BZ167_05175: tRNA-Cys [K14222]
- BZ167_05185: tRNA-Gln [K14223]
- BZ167_07155: tRNA-Gln [K14223]
- BZ167_08630: tRNA-Gln [K14223]
- BZ167_17550: tRNA-Gln [K14223]
- BZ167_05230: tRNA-Glu [K14224]
- BZ167_07160: tRNA-Glu [K14224]
- BZ167_08650: tRNA-Glu [K14224]
- BZ167_09360: tRNA-Glu [K14224]
- BZ167_10095: tRNA-Glu [K14224]
- BZ167_15050: tRNA-Glu [K14224]
- BZ167_05060: tRNA-Gly [K14225]
- BZ167_05180: tRNA-Gly [K14225]
- BZ167_06540: tRNA-Gly [K14225]
- BZ167_08770: tRNA-Gly [K14225]
- BZ167_09225: tRNA-Gly [K14225]
- BZ167_14970: tRNA-Gly [K14225]
- BZ167_15030: tRNA-Gly [K14225]
- BZ167_05190: tRNA-His [K14226]
- BZ167_15025: tRNA-His [K14226]
- BZ167_09585: tRNA-Ile [K14227]
- BZ167_09705: tRNA-Ile [K14227]
- BZ167_15035: tRNA-Ile [K14227]
- BZ167_05165: tRNA-Leu [K14228]
- BZ167_05170: tRNA-Leu [K14228]
- BZ167_07140: tRNA-Leu [K14228]
- BZ167_07145: tRNA-Leu [K14228]
- BZ167_09220: tRNA-Leu [K14228]
- BZ167_09230: tRNA-Leu [K14228]
- BZ167_14965: tRNA-Leu [K14228]
- BZ167_14975: tRNA-Leu [K14228]
- BZ167_07150: tRNA-Lys [K14229]
- BZ167_09235: tRNA-Lys [K14229]
- BZ167_10090: tRNA-Lys [K14229]
- BZ167_14960: tRNA-Lys [K14229]
- BZ167_05220: tRNA-Met [K14230]
- BZ167_06520: tRNA-Met [K14230]
- BZ167_09365: tRNA-Met [K14230]
- BZ167_14995: tRNA-Met [K14230]
- BZ167_15000: tRNA-Met [K14230]
- BZ167_15010: tRNA-Met [K14230]
- BZ167_05210: tRNA-Phe [K14231]
- BZ167_10105: tRNA-Phe [K14231]
- BZ167_15020: tRNA-Phe [K14231]
- BZ167_08760: tRNA-Pro [K14232]
- BZ167_09210: tRNA-Pro [K14232]
- BZ167_14985: tRNA-Pro [K14232]
- BZ167_05235: tRNA-Ser [K14233]
- BZ167_07165: tRNA-Ser [K14233]
- BZ167_09650: tRNA-Ser [K14233]
- BZ167_15005: tRNA-Ser [K14233]
- BZ167_15045: tRNA-Ser [K14233]
- BZ167_05205: tRNA-Thr [K14234]
- BZ167_08640: tRNA-Thr [K14234]
- BZ167_08775: tRNA-Thr [K14234]
- BZ167_09240: tRNA-Thr [K14234]
- BZ167_14955: tRNA-Thr [K14234]
- BZ167_05195: tRNA-Trp [K14235]
- BZ167_05200: tRNA-Tyr [K14236]
- BZ167_08635: tRNA-Tyr [K14236]
- BZ167_03610: tRNA-Val [K14237]
- BZ167_05225: tRNA-Val [K14237]
- BZ167_08645: tRNA-Val [K14237]
- BZ167_09245: tRNA-Val [K14237]
- BZ167_14950: tRNA-Val [K14237]
- gatA (BZ167_06065): (GenBank) glutamyl-tRNA(Gln) amidotransferase subunit
- BZ167_06060: aspartyl/glutamyl-tRNA(Asn/Gln) amidotransferase subunit
- BZ167_06070: aspartyl/glutamyl-tRNA(Asn/Gln) amidotransferase subunit
